Sesquiterpenoid and triterpenoid biosynthesis in Bacillus cereus (strain ZK / E33L)
Subsystem of Path2Models BMID000000141068, a genome-scale metabolic model of Bacillus cereus (strain ZK / E33L). It holds 2 reactions and 2 genes.
The model assigns no subsystems; reactions are grouped by the KEGG pathway of their KEGG reaction, so a group may be only a fragment of its pathway. Arrows are two-way because the pipeline did not curate directions.

reaction | equation | compartment | EC | gene rule | PMID
squalene mutase (cyclizing) | squalene <-> hop-22(29)-ene | intracellular | 5.4.99.17 | BCZK3265 or MetaCyc_GHG7_3332_MONOMER | -
squalene mutase (cyclizing) | H2O + squalene <-> hopan-22-ol | intracellular | 4.2.1.129, 5.4.99.17 | BCZK3265 | -